One subsystem of Path2Models BMID000000142621, a genome-scale metabolic model of Thermacetogenium phaeum (strain ATCC BAA-254 / DSM 12270 / PB): 15 reactions and 15 genes.
The model assigns no subsystems; reactions are grouped by the KEGG pathway of their KEGG reaction, so a group may be only a fragment of its pathway. Arrows are two-way because the pipeline did not curate directions.

reaction | equation | compartment | EC | gene rule | PMID
4-imidazolone-5-propanoate amidohydrolase | H(+) + H2O + 4-Imidazolone-5-propanoate <-> H(+) + N-formimidoyl-L-glutamate(1-) | intracellular | 3.5.2.7 | Tph_c20450 | -
5-Formiminotetrahydrofolate:L-glutamate N-formiminotransferase | L-glutamate + 5-formimidoyltetrahydrofolate(2-) <-> N-formimidoyl-L-glutamate(1-) + (6S)-5,6,7,8-tetrahydrofolate | intracellular | 2.1.2.5, 4.3.1.4 | Tph_c20440 | -
N-Formimino-L-glutamate formiminohydrolase | H2O + N-formimidoyl-L-glutamate(1-) <-> formamide + L-glutamate | intracellular | 3.5.3.8 | Tph_c20440 | -
5-Amino-2-oxopentanoate:2-oxoglutarate aminotransferase | 3-(imidazol-4-yl)-2-oxopropyl phosphate(2-) + L-glutamate <-> L-histidinol phosphate(1-) + 2-oxoglutarate | intracellular | 2.6.1.9 | Tph_c15020 | -
L-Histidinol-phosphate phosphohydrolase | L-histidinol(1+) + phosphate <-> L-histidinol phosphate(1-) + H2O | intracellular | 3.1.3.15 | Tph_c09740 or Tph_c20810 | -
R04558 | H(+) + D-erythro-1-(imidazol-4-yl)glycerol 3-phosphate(2-) + 5-amino-1-(5-phospho-D-ribosyl)imidazole-4-carboxamide(2-) + L-glutamate <-> 5-[(5-phospho-1-deoxy-D-ribulos-1-ylimino)methylamino]-1-(5-phospho-D-ribosyl)imidazole-4-carboxamide + L-glutamine zwitterion | intracellular | 2.4.2.-, 4.1.3.- | Tph_c08870 or Tph_c08850 | -
N-(5'-Phospho-D-ribosylformimino)-5-amino-1- (5''-phospho-D-ribosyl)-4-imidazolecarboxamide ketol-isomerase | 1-(5-phospho-D-ribosyl)-5-[(5-phospho-D-ribosylamino)methylideneamino]imidazole-4-carboxamide(4-) <-> 5-[(5-phospho-1-deoxy-D-ribulos-1-ylimino)methylamino]-1-(5-phospho-D-ribosyl)imidazole-4-carboxamide | intracellular | 5.3.1.16 | Tph_c08860 | -
4,5-Dihydro-4-oxo-5-imidazolepropanoate hydro-lyase | H(+) + 4-Imidazolone-5-propanoate <-> H(+) + H2O + trans-urocanate | intracellular | 4.2.1.49 | Tph_c20340 | -
L-histidine ammonia-lyase (urocanate-forming) | NH4(+) + trans-urocanate <-> L-histidine zwitterion | intracellular | 4.3.1.3 | Tph_c20460 | -
L-histidinal:NAD+ oxidoreductase | H2O + L-histidinal + NAD(+) <-> 2 H(+) + NADH(2-) + L-histidine zwitterion | intracellular | 1.1.1.23 | Tph_c08830 | -
L-Histidinol:NAD+ oxidoreductase | H(+) + NADH(2-) + L-histidinal <-> L-histidinol(1+) + NAD(+) | intracellular | 1.1.1.23 | Tph_c08830 | -
1-(5-phospho-D-ribosyl)-ATP:diphosphate phospho-alpha-D-ribosyl-transferase | ATP + 5-phosphoribosyl diphosphate <-> diphosphate(3-) + 1-(5-phospho-D-ribosyl)-ATP | intracellular | 2.4.2.17 | Tph_c08810 or Tph_c08820 | -
Phosphoribosyl-ATP pyrophosphohydrolase | H(+) + diphosphate(3-) + 1-(5-phosphoribosyl)-5'-AMP <-> 1-(5-phospho-D-ribosyl)-ATP + H2O | intracellular | 3.6.1.31 | Tph_c08880 | -
D-erythro-1-(Imidazol-4-yl)glycerol 3-phosphate hydro-lyase | 3-(imidazol-4-yl)-2-oxopropyl phosphate(2-) + H2O <-> D-erythro-1-(imidazol-4-yl)glycerol 3-phosphate(2-) | intracellular | 4.2.1.19 | Tph_c08840 | -
1-(5-phospho-D-ribosyl)-AMP 1,6-hydrolase | 1-(5-phospho-D-ribosyl)-5-[(5-phospho-D-ribosylamino)methylideneamino]imidazole-4-carboxamide(4-) <-> 1-(5-phosphoribosyl)-5'-AMP + H2O | intracellular | 3.5.4.19 | Tph_c08880 | -

Subsystem: Histidine metabolism